Cardiolipin Biosynthesis CL(16:0/20:3(8Z,11Z,14Z)/20:3(8Z,11Z,14Z)/20:3(8Z,11Z,14Z)) (SMP0083898, PW084916)

Organism: Caenorhabditis elegans
Category: Metabolic

Reactions and transport
1. NADH + Dihydroxyacetone phosphate + Hydrogen Ion => NAD + Glycerol 3-phosphate; enzyme: Glycerol-3-phosphate dehydrogenase [NAD(+)], cytoplasmic (gpdh-2)
2. Palmityl-CoA + Glycerol 3-phosphate => Coenzyme A + LPA(16:0/0:0); enzyme: Probable glycerol-3-phosphate acyltransferase, mitochondrial (acl-6)
3. Dihomo-gamma-Linolenoyl-CoA + LPA(16:0/0:0) => Coenzyme A + PA(16:0/20:3(8Z,11Z,14Z)); enzyme: Putative 1-acyl-sn-glycerol-3-phosphate acyltransferase acl-1 (acl-1)
4. Transport: PA(16:0/20:3(8Z,11Z,14Z)) [Mitochondrial Outer Membrane] => PA(16:0/20:3(8Z,11Z,14Z)) [Mitochondrial Inner Membrane]
5. Cytidine triphosphate + PA(16:0/20:3(8Z,11Z,14Z)) => CDP-DG(16:0/20:3(8Z,11Z,14Z)) + Pyrophosphate; enzyme: Phosphatidate cytidylyltransferase (cdgs-1); EC 2.7.7.41
6. CDP-DG(16:0/20:3(8Z,11Z,14Z)) + Glycerol 3-phosphate => Cytidine monophosphate + PGP(16:0/20:3(8Z,11Z,14Z)); enzyme: CDP-diacylglycerol--glycerol-3-phosphate 3-phosphatidyltransferase (pgs-1); EC 2.7.8.5
7. Water + PGP(16:0/20:3(8Z,11Z,14Z)) => PG(16:0/20:3(8Z,11Z,14Z)) + Phosphate; enzyme: Uncharacterized protein (F13D11.3)
8. PG(16:0/20:3(8Z,11Z,14Z)) + CDP-DG(20:3(8Z,11Z,14Z)/20:3(8Z,11Z,14Z)) => Cytidine monophosphate + CL(16:0/20:3(8Z,11Z,14Z)/20:3(8Z,11Z,14Z)/20:3(8Z,11Z,14Z)); enzyme: Probable cardiolipin synthase (CMP-forming) (crls-1)

Linked pathways
Glycolysis via Dihydroxyacetone phosphate

Proteins
Probable glycerol-3-phosphate dehydrogenase 2 (gpdh-2, P34517); Probable cardiolipin synthase (CMP-forming) (crls-1, O01916); Uncharacterized protein (F13D11.3, Q19388); CDP-diacylglycerol--glycerol-3-phosphate 3-phosphatidyltransferase (pgs-1, Q9BL79); Phosphatidate cytidylyltransferase (cdgs-1, P53439); Putative 1-acyl-sn-glycerol-3-phosphate acyltransferase acl-1 (acl-1, Q93841); Probable glycerol-3-phosphate acyltransferase, mitochondrial (acl-6, Q22949)

Metabolites
CDP-DG(16:0/20:3(8Z,11Z,14Z)); CDP-DG(20:3(8Z,11Z,14Z)/20:3(8Z,11Z,14Z)); CL(16:0/20:3(8Z,11Z,14Z)/20:3(8Z,11Z,14Z)/20:3(8Z,11Z,14Z)); Coenzyme A; Cytidine monophosphate; Cytidine triphosphate; Dihomo-gamma-Linolenoyl-CoA; Dihydroxyacetone phosphate; Glycerol 3-phosphate; Hydrogen Ion; LPA(16:0/0:0); NAD; NADH; PA(16:0/20:3(8Z,11Z,14Z)); PG(16:0/20:3(8Z,11Z,14Z)); PGP(16:0/20:3(8Z,11Z,14Z)); Palmityl-CoA; Phosphate; Pyrophosphate; Water

Summary
Cardiolipin (CL) is an important component of the inner mitochondrial membrane where it constitutes about 20% of the total lipid composition. It is essential for the optimal function of numerous enzymes that are involved in mitochondrial energy metabolism (Wikipedia). Cardiolipin biosynthesis occurs mainly in the mitochondria, but there also exists an alternative synthesis route for CDP-diacylglycerol that takes place in the endoplasmic reticulum. This second route may supplement this pathway. All membrane-localized enzymes are coloured dark green in the image. First, dihydroxyacetone phosphate (or glycerone phosphate) from glycolysis is used by the cytosolic enzyme glycerol-3-phosphate dehydrogenase [NAD(+)] to synthesize sn-glycerol 3-phosphate. Second, the mitochondrial outer membrane enzyme glycerol-3-phosphate acyltransferase esterifies an acyl-group to the sn-1 position of sn-glycerol 3-phosphate to form 1-acyl-sn-glycerol 3-phosphate (lysophosphatidic acid or LPA). Third, the enzyme 1-acyl-sn-glycerol-3-phosphate acyltransferase converts LPA into phosphatidic acid (PA or 1,2-diacyl-sn-glycerol 3-phosphate) by esterifying an acyl-group to the sn-2 position of the glycerol backbone. PA is then transferred to the inner mitochondrial membrane to continue cardiolipin synthesis. Fourth, magnesium-dependent phosphatidate cytidylyltransferase catalyzes the conversion of PA into CDP-diacylglycerol. Fifth, CDP-diacylglycerol--glycerol-3-phosphate 3-phosphatidyltransferase synthesizes phosphatidylglycerophosphate (PGP). Sixth, phosphatidylglycerophosphatase and protein-tyrosine phosphatase dephosphorylates PGP to form phosphatidylglycerol (PG). Last, cardiolipin synthase catalyzes the synthesis of cardiolipin by transferring a phosphatidyl group from a second CDP-diacylglycerol to PG.